One subsystem of GCF_020709335.1 (pascalaldo/bigg_models_data), a genome-scale metabolic model of an organism or community that the file does not name: 8 reactions and 10 genes.
The model file names no subsystems; reactions are grouped by the subsystem or pathway that their identifiers have in BiGG, VMH, KEGG or MetaCyc, so a group may be only a fragment of its pathway.

- Cellobiose 6 phosphate C12H21O14P + H2O → D-Glucose 6-phosphate + D-Glucose + 2 H+ in the cytosol. 6PHBG_2, encoded by CLOINNGCF_020709335_05895 or CLOINNGCF_020709335_07085 or CLOINNGCF_020709335_12205 or CLOINNGCF_020709335_21135.
- H2O + Alpha,alpha'-Trehalose 6-phosphate ⇌ D-Fructose + D-Glucose 6-phosphate in the cytosol. Beta-fructofuranosidase, encoded by CLOINNGCF_020709335_01030.
- H2O + Maltose 6'-phosphate ⇌ D-Glucose 6-phosphate + D-Glucose in the cytosol. Maltose 6  phosphate glucosidase (EC 3.2.1.122), encoded by CLOINNGCF_020709335_01030 or CLOINNGCF_020709335_05895.
- Cellobiose + H2O ⇌ 2 D-Glucose in the cytosol. Beta-glucosidase (EC 3.2.1.21, 3.2.1.74), encoded by CLOINNGCF_020709335_00385.
- ATP + Cellobiose + H2O → ADP + D-Glucose 6-phosphate + D-Glucose + H+ in the cytosol. Beta-glucoside kinase, encoded by CLOINNGCF_020709335_20765.
- H2O + Maltose → 2 D-Glucose in the cytosol. Alpha glucosidase (EC 3.2.1.20), encoded by CLOINNGCF_020709335_18330.
- Maltose + Phosphate → H2O + Maltose 6'-phosphate in the cytosol. MNXR86162, encoded by CLOINNGCF_020709335_18335.
- Beta D Glucose 1 phosphate → D-Glucose 6-phosphate in the cytosol. PGMT_2, encoded by CLOINNGCF_020709335_13680.

Subsystem: Starch and sucrose metabolism